Pathway: Metabolic pathways - Salisediminibacterium beveridgei (part 5 of 7)
KEGG pathway bbev01100
Organism: Salisediminibacterium beveridgei (Prokaryotes > Bacteria > Bacilli > Salisediminibacterium)
Derived from the reference map by orthology, which does not show that the pathway is active here.

## Further reactions
  Ectoine <=> N(alpha)-Acetyl-L-2,4-diaminobutyrate. Ectoine + H2O <=> N(alpha)-Acetyl-L-2,4-diaminobutyrate (R09800, EC 3.5.4.44). Catalysed by ectoine hydrolase: pepP (BBEV_1548).
  Succinate semialdehyde <=> Succinate. Succinate semialdehyde + NAD+ + H2O <=> Succinate + NADH + H+ (R00713, EC 1.2.1.16). Catalysed by succinate-semialdehyde dehydrogenase / glutarate-semialdehyde dehydrogenase: gabD.
  Succinate semialdehyde <=> Succinate. Succinate semialdehyde + NADP+ + H2O <=> Succinate + NADPH + H+ (R00714, EC 1.2.1.16, 1.2.1.79). Catalysed by succinate-semialdehyde dehydrogenase / glutarate-semialdehyde dehydrogenase: gabD.
  Fe-coproporphyrin III <=> Heme. Fe-coproporphyrin III + 2 S-Adenosyl-L-methionine <=> Heme + 2 CO2 + 2 5'-Deoxyadenosine + 2 L-Methionine (R12002, EC 1.3.98.6). Catalysed by AdoMet-dependent heme synthase: pqqE-1 (BBEV_0800), pqqE-2 (BBEV_2001).
  Dihydrolipoylprotein <=> Enzyme N6-(dihydrolipoyl)lysine. Dihydrolipoylprotein + Lipoyl-carrier protein E2 <=> Glycine cleavage system H + Enzyme N6-(dihydrolipoyl)lysine (R12432, EC 2.3.1.204). Catalysed by lipoyl-[GcvH]:protein N-lipoyltransferase: lipL (BBEV_0116).
  L-Arogenate <=> L-Phenylalanine. L-Arogenate <=> L-Phenylalanine + H2O + CO2 (R00691, EC 4.2.1.51). Catalysed by prephenate dehydratase: pheA.
  L-Glutamate 5-semialdehyde <=> L-Glutamate. L-Glutamate 5-semialdehyde + NADP+ + H2O <=> L-Glutamate + NADPH + H+ (R13148, EC 1.2.1.88). Catalysed by 1-pyrroline-5-carboxylate dehydrogenase: rocA (BBEV_2823).
  Betaine <=> N,N-Dimethylglycine. Betaine + L-Homocysteine <=> N,N-Dimethylglycine + L-Methionine (R02821, EC 2.1.1.5). Catalysed by betaine-homocysteine S-methyltransferase: yitJ-1 (BBEV_2151).
  Hexadecanoic acid <=> Palmitoyl-CoA. ATP + Hexadecanoic acid + CoA <=> AMP + Palmitoyl-CoA + Diphosphate (R01280, EC 6.2.1.3). Catalysed by long-chain-fatty-acid---CoA ligase: lcfA-1 (BBEV_0933), lcfA-2 (BBEV_0934).
  Ubiquinone + NADH + H+ => Ubiquinol + NAD+. Ubiquinone + NADH + H+ + 4 H+ <=> Ubiquinol + NAD+ + 4 H+ (R11945, EC 7.1.1.2). Catalysed by NADH-quinone oxidoreductase subunit A: nuoA (BBEV_0197); NADH-quinone oxidoreductase subunit B: nuoB (BBEV_0198); NADH-quinone oxidoreductase subunit C: nuoC (BBEV_0199); NADH-quinone oxidoreductase subunit D: nuoD (BBEV_0200); NADH-quinone oxidoreductase subunit H: nuoH (BBEV_0201); NADH-quinone oxidoreductase subunit I: nuoI (BBEV_0202); NADH-quinone oxidoreductase subunit J: nuoJ (BBEV_0203); NADH-quinone oxidoreductase subunit K: nuoK (BBEV_0204); NADH-quinone oxidoreductase subunit L: nuoL (BBEV_0205); NADH-quinone oxidoreductase subunit M: nuoM (BBEV_0206); NADH-quinone oxidoreductase subunit N: nuoN (BBEV_0207).
  D-Ribose 5-phosphate <=> 5-Phospho-alpha-D-ribose 1-diphosphate. ATP + D-Ribose 5-phosphate <=> AMP + 5-Phospho-alpha-D-ribose 1-diphosphate (R01049, EC 2.7.6.1). Catalysed by ribose-phosphate pyrophosphokinase: prs-1 (BBEV_1595), prs-2 (BBEV_3325).
  D-Ribose 5-phosphate + D-Glyceraldehyde 3-phosphate + L-Glutamine <=> Pyridoxal phosphate. D-Ribose 5-phosphate + D-Glyceraldehyde 3-phosphate + L-Glutamine <=> Pyridoxal phosphate + L-Glutamate + 3 H2O + Orthophosphate (R10089, EC 4.3.3.6). Catalysed by pyridoxal 5'-phosphate synthase pdxS subunit: pdxS (BBEV_3369); pyridoxal 5'-phosphate synthase pdxT subunit: pdxT (BBEV_3368).
  2-Oxoadipate <=> Glutaryl-CoA. 2-Oxoadipate + CoA + NAD+ <=> Glutaryl-CoA + CO2 + NADH + H+ (R01933, EC 1.2.1.-). Catalysed by dihydrolipoyl dehydrogenase: bfmBC, pdhD; 2-oxoglutarate dehydrogenase E2 component (dihydrolipoamide succinyltransferase): odhB.
  Presqualene diphosphate <=> 4,4'-Diapophytoene. Presqualene diphosphate <=> 4,4'-Diapophytoene + Diphosphate (R09793, EC 2.5.1.96). Catalysed by 4,4'-diapophytoene synthase: crtB.
  4,4'-Diapophytoene <=> 4,4'-Diaponeurosporene. 4,4'-Diapophytoene + 3 FAD <=> 4,4'-Diaponeurosporene + 3 FADH2 (R07653, EC 1.3.8.2). Catalysed by 4,4'-diapophytoene desaturase: carC (BBEV_1360).
  Malonyl-[acyl-carrier protein] + Hexadecanoyl-[acp] <=> 3-Oxostearoyl-[acp]. Hexadecanoyl-[acp] + Malonyl-[acyl-carrier protein] <=> 3-Oxostearoyl-[acp] + Acyl-carrier protein + CO2 (R07762, EC 2.3.1.179). Catalysed by 3-oxoacyl-[acyl-carrier-protein] synthase II: fabF.
  3-Oxostearoyl-[acp] <=> (3R)-3-Hydroxyoctadecanoyl-[acyl-carrier protein]. 3-Oxostearoyl-[acp] + NADPH + H+ <=> (3R)-3-Hydroxyoctadecanoyl-[acyl-carrier protein] + NADP+ (R07763, EC 1.1.1.100). Catalysed by 3-oxoacyl-[acyl-carrier protein] reductase: fabG-1, ytkK, BBEV_1766, fabG-2, fabG-3, fabG-5, fabG-6, BBEV_2396, fabG-8.
  (3R)-3-Hydroxyoctadecanoyl-[acyl-carrier protein] <=> (2E)-Octadecenoyl-[acp]. (3R)-3-Hydroxyoctadecanoyl-[acyl-carrier protein] <=> (2E)-Octadecenoyl-[acp] + H2O (R07764, EC 2.3.1.-, 4.2.1.-). Catalysed by 3-hydroxyacyl-[acyl-carrier-protein] dehydratase: fabZ.
  (2E)-Octadecenoyl-[acp] <=> Octadecanoyl-[acyl-carrier protein]. (2E)-Octadecenoyl-[acp] + NADH + H+ <=> Octadecanoyl-[acyl-carrier protein] + NAD+ (R07765, EC 1.3.1.9). Catalysed by enoyl-[acyl-carrier protein] reductase I: fabI.
  Octanoic acid <=> [Lipoyl-carrier protein E2]-N6-octanoyl-L-lysine. ATP + Octanoic acid + Lipoyl-carrier protein E2 <=> [Lipoyl-carrier protein E2]-N6-octanoyl-L-lysine + AMP + Diphosphate (R12429, EC 6.3.1.20). Catalysed by lipoate---protein ligase: lplJ (BBEV_1173).
  CoA <=> Acyl-carrier protein. CoA + Apo-[acyl-carrier protein] <=> Adenosine 3',5'-bisphosphate + Acyl-carrier protein (R01625, EC 2.7.8.7). Catalysed by holo-[acyl-carrier protein] synthase: acpS (BBEV_2815).
  Acetoacetyl-CoA <=> (S)-3-Hydroxybutanoyl-CoA. (S)-3-Hydroxybutanoyl-CoA + NADP+ <=> Acetoacetyl-CoA + NADPH + H+ (R01976, EC 1.1.1.157). Catalysed by 3-hydroxybutyryl-CoA dehydrogenase: mmgB.
  Propanoyl-CoA <=> Propanoyl phosphate. Propanoyl-CoA + Orthophosphate <=> Propanoyl phosphate + CoA (R00921, EC 2.3.1.8). Catalysed by phosphate acetyltransferase: pta.
  Propanoyl-CoA <=> 2-Methylacetoacetyl-CoA. Propanoyl-CoA + Acetyl-CoA <=> CoA + 2-Methylacetoacetyl-CoA (R00927, EC 2.3.1.16). Catalysed by acetyl-CoA acyltransferase: fadA.
  Propanoyl-CoA <=> Enzyme N6-(S-propyldihydrolipoyl)lysine. Propanoyl-CoA + Enzyme N6-(dihydrolipoyl)lysine <=> CoA + Enzyme N6-(S-propyldihydrolipoyl)lysine (R10998, EC 2.3.1.168). Catalysed by 2-oxoisovalerate dehydrogenase E2 component (dihydrolipoyl transacylase): bfmBB.
  Fumarate <=> L-Aspartate. L-Aspartate <=> Fumarate + Ammonia (R00490, EC 4.3.1.1). Catalysed by aspartate ammonia-lyase: ansB-1 (BBEV_0991), ansB-2 (BBEV_2723).
  L-Glutamate <=> L-Glutamine. L-Glutamine + H2O <=> L-Glutamate + Ammonia (R00256, EC 3.5.1.2, 6.3.5.5). Catalysed by carbamoyl-phosphate synthase large subunit: carB-2, pyrAB; carbamoyl-phosphate synthase small subunit: carA, pyrAA; phosphoribosylformylglycinamidine synthase subunit PurQ / glutaminase: purQ.
  2-Oxoglutaramate <=> 2-Oxoglutarate. 2-Oxoglutaramate + H2O <=> 2-Oxoglutarate + Ammonia (R00269, EC 3.5.1.3). Catalysed by omega-amidase: BBEV_1154, mtnU (BBEV_2430).
  L-Glutamate <=> D-Glutamate (R00260, EC 5.1.1.3). Catalysed by glutamate racemase: murI (BBEV_0952).
  2-Oxoglutarate <=> L-Glutamate. 2 L-Glutamate + NADP+ <=> L-Glutamine + 2-Oxoglutarate + NADPH + H+ (R00114, EC 1.4.1.13). Catalysed by glutamate synthase (NADPH) large chain: gltA, gltS; glutamate synthase (NADPH) small chain: gltD-1, gltD-2.
  L-Glutamate <=> (S)-1-Pyrroline-5-carboxylate. (S)-1-Pyrroline-5-carboxylate + NAD+ + 2 H2O <=> L-Glutamate + NADH + H+ (R00707, EC 1.2.1.88). Catalysed by 1-pyrroline-5-carboxylate dehydrogenase: rocA.
  2-Oxoglutarate <=> L-Glutamate. L-Glutamate + NAD+ + H2O <=> 2-Oxoglutarate + Ammonia + NADH + H+ (R00243, EC 1.4.1.2, 1.4.1.3). Catalysed by glutamate dehydrogenase: gudB (BBEV_1419); glutamate dehydrogenase (NAD(P)+): gdhA.
  Glyoxylate <=> Glycolate. Glycolate + NADP+ <=> Glyoxylate + NADPH + H+ (R00465, EC 1.1.1.79). Catalysed by glyoxylate/hydroxypyruvate reductase: BBEV_2441.
  (4R)-4-Hydroxy-2-oxoglutarate <=> L-erythro-4-Hydroxyglutamate. L-erythro-4-Hydroxyglutamate + 2-Oxoglutarate <=> (4R)-4-Hydroxy-2-oxoglutarate + L-Glutamate (R05052, EC 2.6.1.1). Catalysed by aspartate aminotransferase: aspB.
  L-erythro-4-Hydroxyglutamate <=> L-1-Pyrroline-3-hydroxy-5-carboxylate. L-1-Pyrroline-3-hydroxy-5-carboxylate + NAD+ + 2 H2O <=> L-erythro-4-Hydroxyglutamate + NADH + H+ (R04444, EC 1.2.1.88). Catalysed by 1-pyrroline-5-carboxylate dehydrogenase: rocA.
  L-erythro-4-Hydroxyglutamate <=> L-1-Pyrroline-3-hydroxy-5-carboxylate. L-1-Pyrroline-3-hydroxy-5-carboxylate + NADP+ + 2 H2O <=> L-erythro-4-Hydroxyglutamate + NADPH + H+ (R04445, EC 1.2.1.88). Catalysed by 1-pyrroline-5-carboxylate dehydrogenase: rocA.
  L-erythro-4-Hydroxyglutamate <=> L-4-Hydroxyglutamate semialdehyde. L-erythro-4-Hydroxyglutamate + NADH + H+ <=> L-4-Hydroxyglutamate semialdehyde + NAD+ + H2O (R05051, EC 1.2.1.88). Catalysed by 1-pyrroline-5-carboxylate dehydrogenase: rocA.
  (4R)-4-Hydroxy-2-oxoglutarate <=> L-erythro-4-Hydroxyglutamate. D-Aspartate + (4R)-4-Hydroxy-2-oxoglutarate <=> Oxaloacetate + L-erythro-4-Hydroxyglutamate (R05053, EC 2.6.1.21). Catalysed by D-alanine transaminase: dat (BBEV_1577).
  Glyoxylate <=> Glycolate. Glycolate + Acceptor <=> Glyoxylate + Reduced acceptor (R00476, EC 1.1.99.14). Catalysed by glycolate dehydrogenase FAD-linked subunit: glcD-1; glycolate dehydrogenase iron-sulfur subunit: glcF.
  Glycine <=> L-2-Amino-3-oxobutanoic acid. Acetyl-CoA + Glycine <=> CoA + L-2-Amino-3-oxobutanoic acid (R00371, EC 2.3.1.29). Catalysed by glycine C-acetyltransferase: kbl (BBEV_1752).
  Glycine <=> L-Threonine. L-Threonine <=> Glycine + Acetaldehyde (R00751, EC 4.1.2.48). Catalysed by threonine aldolase: ltaA (BBEV_2574).
  L-Threonine <=> L-2-Amino-3-oxobutanoic acid. L-Threonine + NAD+ <=> L-2-Amino-3-oxobutanoic acid + NADH + H+ (R01465, EC 1.1.1.103). Catalysed by threonine 3-dehydrogenase: tdh (BBEV_1753).
  Ammonia <=> Hydroxylamine. Ammonia + NAD+ + H2O <=> Hydroxylamine + NADH + H+ (R00143, EC 1.7.99.1). Catalysed by hydroxylamine reductase: hcp (BBEV_1168).
  L-Aspartate <=> D-Aspartate (R00491, EC 5.1.1.13). Catalysed by aspartate racemase: BBEV_0086.
  Acetate <=> Acetyl adenylate. ATP + Acetate <=> Diphosphate + Acetyl adenylate (R00316, EC 6.2.1.1). Catalysed by acetyl-CoA synthetase: acsA.
  Acetyl adenylate <=> Acetyl-CoA. Acetyl adenylate + CoA <=> AMP + Acetyl-CoA (R00236, EC 6.2.1.1). Catalysed by acetyl-CoA synthetase: acsA.
  Acetaldehyde <=> Acetate. Acetaldehyde + NAD+ + H2O <=> Acetate + NADH + H+ (R00710, EC 1.2.1.3). Catalysed by aldehyde dehydrogenase (NAD+): BBEV_2357.
  Acetyl phosphate <=> Acetate. Acetyl phosphate + H2O <=> Acetate + Orthophosphate (R00317, EC 3.6.1.7). Catalysed by acylphosphatase: acyP (BBEV_2353).
  Pyruvate <=> Acetyl-CoA. Acetyl-CoA + Formate <=> CoA + Pyruvate (R00212, EC 2.3.1.54). Catalysed by formate C-acetyltransferase: pflB (BBEV_1597).
  Pyruvate <=> (S)-Lactate. (S)-Lactate + NAD+ <=> Pyruvate + NADH + H+ (R00703, EC 1.1.1.27). Catalysed by L-lactate dehydrogenase: ldhP (BBEV_1266).
  Pyruvate <=> L-Cysteine. L-Cysteine + H2O <=> Hydrogen sulfide + Pyruvate + Ammonia (R00782, EC 4.4.1.13). Catalysed by cysteine-S-conjugate beta-lyase: metC; cysteine-S-conjugate beta-lyase: patB.
  L-Cystine <=> Thiocysteine. L-Cystine + H2O <=> Pyruvate + Ammonia + Thiocysteine (R02408, EC 4.4.1.13). Catalysed by cysteine-S-conjugate beta-lyase: metC; cysteine-S-conjugate beta-lyase: patB.
  L-Cysteate <=> 3-Sulfopyruvate. L-Cysteate + 2-Oxoglutarate <=> 3-Sulfopyruvate + L-Glutamate (R02433, EC 2.6.1.1). Catalysed by aspartate aminotransferase: aspB.
  Pyruvate <=> D-Alanine. D-Alanine + 2-Oxoglutarate <=> Pyruvate + D-Glutamate (R01148, EC 2.6.1.21). Catalysed by D-alanine transaminase: dat.
  D-Alanine <=> D-Alanyl-D-alanine. ATP + 2 D-Alanine <=> ADP + Orthophosphate + D-Alanyl-D-alanine (R01150, EC 6.3.2.4). Catalysed by D-alanine-D-alanine ligase: ddl (BBEV_1723), BBEV_2606.
  Pyruvate <=> D-Alanine. D-Amino acid + Pyruvate <=> 2-Oxo acid + D-Alanine (R01344, EC 2.6.1.21). Catalysed by D-alanine transaminase: dat.
  Pyruvate <=> Mercaptopyruvate. Mercaptopyruvate + Thioredoxin <=> Hydrogen sulfide + Pyruvate + Thioredoxin disulfide (R03105, EC 2.8.1.2). Catalysed by thiosulfate/3-mercaptopyruvate sulfurtransferase: sseA (BBEV_0060), tssA (BBEV_2437).
  3-Sulfinylpyruvate <=> 3-Sulfino-L-alanine. 3-Sulfino-L-alanine + 2-Oxoglutarate <=> 3-Sulfinylpyruvate + L-Glutamate (R02619, EC 2.6.1.1). Catalysed by aspartate aminotransferase: aspB.
  L-Cysteine + [Enzyme]-cysteine <=> [Enzyme]-S-sulfanylcysteine. [Enzyme]-cysteine + L-Cysteine <=> [Enzyme]-S-sulfanylcysteine + L-Alanine (R07460, EC 2.8.1.7). Catalysed by cysteine desulfurase: iscS-1 (BBEV_1130), iscS-2 (BBEV_2168), iscS-3 (BBEV_2673).
  Mercaptopyruvate <=> L-Cysteine. L-Cysteine + 2-Oxoglutarate <=> Mercaptopyruvate + Glutamate (R00896, EC 2.6.1.1). Catalysed by aspartate aminotransferase: aspB.
  Phosphoenolpyruvate <=> Pyruvate. Nucleoside triphosphate + Pyruvate <=> NDP + Phosphoenolpyruvate (R02320, EC 2.7.1.40). Catalysed by pyruvate kinase: pyk.
  Oxaloacetate <=> L-Aspartate. L-Aspartate + H2O + Oxygen <=> Oxaloacetate + Ammonia + Hydrogen peroxide (R00357, EC 1.4.3.16). Catalysed by L-aspartate oxidase: nadB.
  Glyoxylate <=> Glycolate. Glycolate + NAD+ <=> Glyoxylate + NADH + H+ (R00717, EC 1.1.1.26). Catalysed by glyoxylate reductase: gyaR.
  2-Oxoglutarate <=> Succinyl-CoA. 2-Oxoglutarate + CoA + NAD+ <=> Succinyl-CoA + CO2 + NADH + H+ (R08549, EC 1.2.1.105). Catalysed by 2-oxoglutarate dehydrogenase E1 component: odhA; dihydrolipoyl dehydrogenase: bfmBC, pdhD; 2-oxoglutarate dehydrogenase E2 component (dihydrolipoamide succinyltransferase): odhB.
  D-Glutamate <=> D-Glutamine. D-Glutamine + H2O <=> D-Glutamate + Ammonia (R01579, EC 3.5.1.2). Catalysed by phosphoribosylformylglycinamidine synthase subunit PurQ / glutaminase: purQ.
  5'-Methylthioadenosine <=> 5'-S-Methyl-5'-thioinosine. 5'-Methylthioadenosine + H2O <=> 5'-S-Methyl-5'-thioinosine + Ammonia (R09660, EC 3.5.4.31). Catalysed by 5-methylthioadenosine/S-adenosylhomocysteine deaminase: mtaD (BBEV_1475), BBEV_2691.
  Succinate semialdehyde <=> 2,4-Dihydroxyhept-2-enedioate. Succinate semialdehyde + Pyruvate <=> 2,4-Dihydroxyhept-2-enedioate (R01647, EC 4.1.2.52). Catalysed by 4-hydroxy-2-oxoheptanedioate aldolase: hpcH (BBEV_2188).
  2-Hydroxy-6-oxoocta-2,4,7-trienoate <=> 3-Vinylcatechol. 3-Vinylcatechol + Oxygen <=> 2-Hydroxy-6-oxoocta-2,4,7-trienoate (R05404, EC 1.13.11.2). Catalysed by catechol 2,3-dioxygenase: catE.
  2-Methylpropanoyl-CoA <=> 2-Methylprop-2-enoyl-CoA. 2-Methylpropanoyl-CoA + Acceptor <=> 2-Methylprop-2-enoyl-CoA + Reduced acceptor (R02661, EC 1.3.8.1, 1.3.8.7). Catalysed by butyryl-CoA dehydrogenase: acdA; acyl-CoA dehydrogenase: BBEV_2891.
  (S)-3-Hydroxyisobutyrate <=> (S)-Methylmalonate semialdehyde. (S)-3-Hydroxyisobutyrate + NAD+ <=> (S)-Methylmalonate semialdehyde + NADH + H+ (R05066, EC 1.1.1.31). Catalysed by 3-hydroxyisobutyrate dehydrogenase: BBEV_0104.
  (S)-Methylmalonate semialdehyde <=> Propanoyl-CoA. (S)-Methylmalonate semialdehyde + CoA + NAD+ <=> Propanoyl-CoA + CO2 + NADH + H+ (R00935, EC 1.2.1.27). Catalysed by malonate-semialdehyde dehydrogenase (acetylating) / methylmalonate-semialdehyde dehydrogenase: iolA.
  (S)-Methylmalonate semialdehyde <=> Methylmalonate. (S)-Methylmalonate semialdehyde + NAD+ + H2O <=> Methylmalonate + NADH + H+ (R03869, EC 1.2.1.3). Catalysed by aldehyde dehydrogenase (NAD+): BBEV_2357.
  2-Methylpropanoyl-CoA <=> [Dihydrolipoyllysine-residue (2-methylpropanoyl)transferase] S-(2-methylpropanoyl)dihydrolipoyllysine. 2-Methylpropanoyl-CoA + Enzyme N6-(dihydrolipoyl)lysine <=> CoA + [Dihydrolipoyllysine-residue (2-methylpropanoyl)transferase] S-(2-methylpropanoyl)dihydrolipoyllysine (R02662, EC 2.3.1.168). Catalysed by 2-oxoisovalerate dehydrogenase E2 component (dihydrolipoyl transacylase): bfmBB.
  D-Phenylalanine <=> Phenylpyruvate. D-Phenylalanine + 2-Oxoglutarate <=> Phenylpyruvate + D-Glutamate (R01582, EC 2.6.1.21). Catalysed by D-alanine transaminase: dat.
  2-Phenylacetamide <=> Phenylacetic acid. 2-Phenylacetamide + H2O <=> Phenylacetic acid + Ammonia (R02540, EC 3.5.1.4). Catalysed by amidase: nylA (BBEV_1588), gatA-1 (BBEV_2156), gatA-3 (BBEV_2698).
  L-Phenylalanine <=> 2-Phenylacetamide. L-Phenylalanine + Oxygen <=> 2-Phenylacetamide + CO2 (R00698, EC 1.11.1.21). Catalysed by catalase-peroxidase: katG (BBEV_2945).
  4-Coumaryl alcohol <=> p-Hydroxyphenyl lignin (R04007, EC 1.11.1.21). Catalysed by catalase-peroxidase: katG.
  Coniferyl alcohol <=> Guaiacyl lignin (R02596, EC 1.11.1.21). Catalysed by catalase-peroxidase: katG.
  Sinapyl alcohol <=> Syringyl lignin (R03919, EC 1.11.1.21). Catalysed by catalase-peroxidase: katG.
  Itaconate <=> Itaconyl-CoA. ATP + Itaconate + CoA <=> ADP + Orthophosphate + Itaconyl-CoA (R02404, EC 6.2.1.5). Catalysed by succinyl-CoA synthetase alpha subunit: sucD; succinyl-CoA synthetase beta subunit: sucC.
  Glycerone phosphate <=> Methylglyoxal. Glycerone phosphate <=> Methylglyoxal + Orthophosphate (R01016, EC 4.2.3.3). Catalysed by methylglyoxal synthase: mgsA (BBEV_1466).
  Glycerone phosphate <=> 2-Deoxy-5-keto-D-gluconic acid 6-phosphate. 2-Deoxy-5-keto-D-gluconic acid 6-phosphate <=> 3-Oxopropanoate + Glycerone phosphate (R05378, EC 4.1.2.29). Catalysed by 6-phospho-5-dehydro-2-deoxy-D-gluconate aldolase: fba (BBEV_0160).
  D-Ribulose 5-phosphate <=> D-Ribulose. ATP + D-Ribulose <=> ADP + D-Ribulose 5-phosphate (R01526, EC 2.7.1.16). Catalysed by L-ribulokinase: araB (BBEV_3001).
  GTP <=> Guanosine 3'-diphosphate 5'-triphosphate. ATP + GTP <=> AMP + Guanosine 3'-diphosphate 5'-triphosphate (R00429, EC 2.7.6.5). Catalysed by GTP pyrophosphokinase: BBEV_2010, BBEV_2128.
  Guanosine 3'-diphosphate 5'-triphosphate <=> Guanosine 3',5'-bis(diphosphate). Guanosine 3'-diphosphate 5'-triphosphate + H2O <=> Guanosine 3',5'-bis(diphosphate) + Orthophosphate (R03409, EC 3.6.1.11, 3.6.1.40). Catalysed by exopolyphosphatase / guanosine-5'-triphosphate,3'-diphosphate pyrophosphatase: ppx (BBEV_1246).
  GDP <=> GTP. GTP + Pyruvate <=> GDP + Phosphoenolpyruvate (R00430, EC 2.7.1.40). Catalysed by pyruvate kinase: pyk.
  GTP <=> 3',5'-Cyclic GMP. GTP <=> 3',5'-Cyclic GMP + Diphosphate (R00434, EC 4.6.1.1). Catalysed by adenylate cyclase: cyaB (BBEV_2658).
  Guanine <=> GMP. GMP + Diphosphate <=> Guanine + 5-Phospho-alpha-D-ribose 1-diphosphate (R01229, EC 2.4.2.8). Catalysed by hypoxanthine phosphoribosyltransferase: hpt (BBEV_2486), tilS_hprT (BBEV_3313).
  Xanthine <=> Xanthosine 5'-phosphate. Xanthosine 5'-phosphate + Diphosphate <=> Xanthine + 5-Phospho-alpha-D-ribose 1-diphosphate (R02142, EC 2.4.2.8). Catalysed by hypoxanthine phosphoribosyltransferase: hpt, tilS_hprT.
  Xanthosine 5'-phosphate <=> Xanthosine. Xanthosine 5'-phosphate + H2O <=> Xanthosine + Orthophosphate (R02719, EC 3.1.3.5). Catalysed by 5'-nucleotidase: BBEV_0626; 5'-nucleotidase / UDP-sugar diphosphatase: yfkN.
  Xanthosine <=> Xanthine. Xanthosine + Orthophosphate <=> Xanthine + alpha-D-Ribose 1-phosphate (R02297, EC 2.4.2.1). Catalysed by purine-nucleoside phosphorylase: punA; purine-nucleoside phosphorylase: deoD.
  dGTP <=> dGMP. dGTP + H2O <=> dGMP + Diphosphate (R01855, EC 3.6.1.-). Catalysed by XTP/dITP diphosphohydrolase: BBEV_0954.
  Deoxyguanosine <=> dGMP. ATP + Deoxyguanosine <=> ADP + dGMP (R01967, EC 2.7.1.113). Catalysed by deoxyguanosine kinase: dgk (BBEV_1506).
  Deoxyguanosine <=> dGMP. dGMP + H2O <=> Deoxyguanosine + Orthophosphate (R01968, EC 3.1.3.5). Catalysed by 5'-nucleotidase: BBEV_0626; 5'-nucleotidase / UDP-sugar diphosphatase: yfkN.
  Deoxyguanosine <=> Guanine. Deoxyguanosine + Orthophosphate <=> Guanine + 2-Deoxy-D-ribose 1-phosphate (R01969, EC 2.4.2.1). Catalysed by purine-nucleoside phosphorylase: punA; purine-nucleoside phosphorylase: deoD.
  GTP <=> dGTP. GTP + Formate <=> dGTP + CO2 + H2O (R11633, EC 1.1.98.6). Catalysed by ribonucleoside-triphosphate reductase (formate): nrdD (BBEV_3042).
  Dihydrofolate <=> Folate. Dihydrofolate + NAD+ <=> Folate + NADH + H+ (R02235, EC 1.5.1.3). Catalysed by dihydrofolate reductase: dfrA.
  Folate <=> Tetrahydrofolate. Tetrahydrofolate + 2 NAD+ <=> Folate + 2 NADH + 2 H+ (R00937, EC 1.5.1.3). Catalysed by dihydrofolate reductase: dfrA.
  Folinic acid <=> 5,10-Methenyltetrahydrofolate. ATP + Folinic acid + H+ <=> ADP + Orthophosphate + 5,10-Methenyltetrahydrofolate (R02301, EC 6.3.3.2). Catalysed by 5-formyltetrahydrofolate cyclo-ligase: BBEV_1264.
  Tetrahydrofolate <=> 10-Formyltetrahydrofolate. L-Methionyl-tRNA + 10-Formyltetrahydrofolate <=> Tetrahydrofolate + N-Formylmethionyl-tRNA (R03940, EC 2.1.2.9). Catalysed by methionyl-tRNA formyltransferase: fmt (BBEV_1878).
  Tetrahydrofolate <=> 5,10-Methenyltetrahydrofolate. 5'-Phosphoribosylglycinamide + 5,10-Methenyltetrahydrofolate + H2O <=> 5'-Phosphoribosyl-N-formylglycinamide + Tetrahydrofolate (R04326, EC 2.1.2.2). Catalysed by phosphoribosylglycinamide formyltransferase 1: purN.
  Folate <=> Tetrahydrofolate. Tetrahydrofolate + 2 NADP+ <=> Folate + 2 NADPH + 2 H+ (R00940, EC 1.5.1.3). Catalysed by dihydrofolate reductase: dfrA.
  Dihydrofolate <=> Folate. Dihydrofolate + NADP+ <=> Folate + NADPH + H+ (R02236, EC 1.5.1.3). Catalysed by dihydrofolate reductase: dfrA.
  L-Methionine <=> Methanethiol. O-Acetyl-L-homoserine + Methanethiol <=> L-Methionine + Acetate (R00651, EC 2.5.1.49). Catalysed by O-acetylhomoserine (thiol)-lyase: BBEV_0711.
  Hydrogen sulfide <=> Thiosulfate. Thiosulfate + Menaquinol <=> Sulfite + Hydrogen sulfide + Menaquinone (R10149, EC 1.8.5.5). Catalysed by thiosulfate reductase / polysulfide reductase chain A: psrA-1 (BBEV_1018).
  Thiosulfate <=> Sulfite. Thiosulfate + Cyanide ion <=> Sulfite + Thiocyanate (R01931, EC 2.8.1.1). Catalysed by thiosulfate/3-mercaptopyruvate sulfurtransferase: sseA, tssA.
  Adenosine <=> Adenine. Adenosine + Orthophosphate <=> Adenine + alpha-D-Ribose 1-phosphate (R01561, EC 2.4.2.1). Catalysed by purine-nucleoside phosphorylase: punA; purine-nucleoside phosphorylase: deoD; purine-nucleoside/S-methyl-5'-thioadenosine phosphorylase / adenosine deaminase: BBEV_1051.
  AMP <=> Adenine. AMP + Diphosphate <=> Adenine + 5-Phospho-alpha-D-ribose 1-diphosphate (R00190, EC 2.4.2.7). Catalysed by adenine phosphoribosyltransferase: apt (BBEV_1117).
  ATP <=> 3',5'-Cyclic AMP. ATP <=> 3',5'-Cyclic AMP + Diphosphate (R00089, EC 4.6.1.1). Catalysed by adenylate cyclase: cyaB.
  dATP <=> dADP. dATP + Pyruvate <=> dADP + Phosphoenolpyruvate (R01138, EC 2.7.1.40). Catalysed by pyruvate kinase: pyk.
  dADP <=> dAMP. ATP + dAMP <=> ADP + dADP (R01547, EC 2.7.4.3). Catalysed by adenylate kinase: adk.
  dAMP <=> Deoxyadenosine. dAMP + H2O <=> Deoxyadenosine + Orthophosphate (R02088, EC 3.1.3.5). Catalysed by 5'-nucleotidase: BBEV_0626; 5'-nucleotidase / UDP-sugar diphosphatase: yfkN.
  Deoxyadenosine <=> Adenine. Deoxyadenosine + Orthophosphate <=> Adenine + 2-Deoxy-D-ribose 1-phosphate (R02557, EC 2.4.2.1). Catalysed by purine-nucleoside phosphorylase: punA; purine-nucleoside phosphorylase: deoD.
  dAMP <=> Deoxyadenosine. ATP + Deoxyadenosine <=> ADP + dAMP (R02089, EC 2.7.1.76). Catalysed by deoxyadenosine/deoxycytidine kinase: dck (BBEV_1505).
  ATP <=> dATP. ATP + Formate <=> dATP + CO2 + H2O (R11634, EC 1.1.98.6). Catalysed by ribonucleoside-triphosphate reductase (formate): nrdD.
  Methanesulfonic acid <=> Sulfite. Methanesulfonic acid + Reduced FMN + Oxygen <=> FMN + Sulfite + H2O + Formaldehyde (R10206, EC 1.14.14.34, 1.14.14.5). Catalysed by FMN reductase: msuE (BBEV_2495).
  L-Methionine <=> Methanethiol. L-Methionine + H2O <=> Methanethiol + Ammonia + 2-Oxobutanoate (R00654, EC 4.4.1.11). Catalysed by methionine-gamma-lyase: BBEV_1559.
  L-Methionine <=> L-Methionine S-oxide. L-Methionine + Thioredoxin disulfide + H2O <=> L-Methionine S-oxide + Thioredoxin (R02025, EC 1.8.4.14). Catalysed by L-methionine (R)-S-oxide reductase: BBEV_0859.
  Cob(I)yrinate a,c diamide <=> Adenosyl cobyrinate a,c diamide. Cob(I)yrinate a,c diamide + ATP <=> Adenosyl cobyrinate a,c diamide + Triphosphate (R05220, EC 2.5.1.17). Catalysed by cob(I)alamin adenosyltransferase: btuR.
  1-(5'-Phosphoribosyl)-5-amino-4-imidazolecarboxamide <=> 5-Amino-4-imidazolecarboxyamide. 1-(5'-Phosphoribosyl)-5-amino-4-imidazolecarboxamide + Diphosphate <=> 5-Amino-4-imidazolecarboxyamide + 5-Phospho-alpha-D-ribose 1-diphosphate (R04378, EC 2.4.2.7). Catalysed by adenine phosphoribosyltransferase: apt.
  Hypoxanthine <=> Adenine. Adenine + H2O <=> Hypoxanthine + Ammonia (R01244, EC 3.5.4.2). Catalysed by adenine deaminase: ade-1 (BBEV_2379), ade-2 (BBEV_2604).
  Hypoxanthine <=> Deoxyinosine. Deoxyinosine + Orthophosphate <=> Hypoxanthine + 2-Deoxy-D-ribose 1-phosphate (R02748, EC 2.4.2.1). Catalysed by purine-nucleoside phosphorylase: punA; purine-nucleoside phosphorylase: deoD.
  IMP <=> Hypoxanthine. IMP + Diphosphate <=> Hypoxanthine + 5-Phospho-alpha-D-ribose 1-diphosphate (R01132, EC 2.4.2.8). Catalysed by hypoxanthine phosphoribosyltransferase: hpt, tilS_hprT.
  Dimethylallyl diphosphate <=> tRNA containing 6-isopentenyladenosine. Dimethylallyl diphosphate + tRNA adenine <=> Diphosphate + tRNA containing 6-isopentenyladenosine (R01122, EC 2.5.1.75). Catalysed by tRNA dimethylallyltransferase: miaA (BBEV_1746).
  3-Methyl-2-oxobutanoic acid <=> L-Valine. L-Valine + H2O + NAD+ <=> 3-Methyl-2-oxobutanoic acid + Ammonia + NADH + H+ (R01434, EC 1.4.1.9). Catalysed by leucine dehydrogenase: ldh (BBEV_1318).
  3-Methyl-2-oxobutanoic acid <=> [Dihydrolipoyllysine-residue (2-methylpropanoyl)transferase] S-(2-methylpropanoyl)dihydrolipoyllysine. 3-Methyl-2-oxobutanoic acid + Enzyme N6-(lipoyl)lysine <=> [Dihydrolipoyllysine-residue (2-methylpropanoyl)transferase] S-(2-methylpropanoyl)dihydrolipoyllysine + CO2 (R01701, EC 1.2.4.4). Catalysed by 2-oxoisovalerate dehydrogenase E1 component subunit alpha: bfmBAA; 2-oxoisovalerate dehydrogenase E1 component subunit beta: bfmBAB.
  2-Oxobutanoate <=> Propanoyl-CoA. 2 Oxidized ferredoxin + 2-Oxobutanoate + CoA <=> 2 Reduced ferredoxin + Propanoyl-CoA + CO2 + 2 H+ (R01199, EC 1.2.7.1). Catalysed by pyruvate ferredoxin oxidoreductase alpha subunit: porA; pyruvate ferredoxin oxidoreductase gamma subunit: porC.
  2-Oxobutanoate <=> Propanoyl-CoA. 2-Oxobutanoate + CoA <=> Propanoyl-CoA + Formate (R06987, EC 2.3.1.54). Catalysed by formate C-acetyltransferase: pflB.
  2-Oxobutanoate <=> 2-(alpha-Hydroxypropyl)thiamine diphosphate. 2-Oxobutanoate + Thiamin diphosphate <=> 2-(alpha-Hydroxypropyl)thiamine diphosphate + CO2 (R10996, EC 1.2.4.4). Catalysed by 2-oxoisovalerate dehydrogenase E1 component subunit alpha: bfmBAA; 2-oxoisovalerate dehydrogenase E1 component subunit beta: bfmBAB.
  2-(alpha-Hydroxypropyl)thiamine diphosphate <=> Enzyme N6-(S-propyldihydrolipoyl)lysine. 2-(alpha-Hydroxypropyl)thiamine diphosphate + Enzyme N6-(lipoyl)lysine <=> Enzyme N6-(S-propyldihydrolipoyl)lysine + Thiamin diphosphate (R10997, EC 1.2.4.4). Catalysed by 2-oxoisovalerate dehydrogenase E1 component subunit alpha: bfmBAA; 2-oxoisovalerate dehydrogenase E1 component subunit beta: bfmBAB.
  (S)-3-Methyl-2-oxopentanoic acid <=> L-Isoleucine. L-Isoleucine + NAD+ + H2O <=> (S)-3-Methyl-2-oxopentanoic acid + Ammonia + NADH + H+ (R02196, EC 1.4.1.9). Catalysed by leucine dehydrogenase: ldh.
  (S)-3-Methyl-2-oxopentanoic acid <=> [Dihydrolipoyllysine-residue (2-methylpropanoyl)transferase] S-(2-methylbutanoyl)dihydrolipoyllysine. (S)-3-Methyl-2-oxopentanoic acid + Enzyme N6-(lipoyl)lysine <=> [Dihydrolipoyllysine-residue (2-methylpropanoyl)transferase] S-(2-methylbutanoyl)dihydrolipoyllysine + CO2 (R04225, EC 1.2.4.4). Catalysed by 2-oxoisovalerate dehydrogenase E1 component subunit alpha: bfmBAA; 2-oxoisovalerate dehydrogenase E1 component subunit beta: bfmBAB.
  (S)-2-Methylbutanoyl-CoA <=> [Dihydrolipoyllysine-residue (2-methylpropanoyl)transferase] S-(2-methylbutanoyl)dihydrolipoyllysine. (S)-2-Methylbutanoyl-CoA + Enzyme N6-(dihydrolipoyl)lysine <=> CoA + [Dihydrolipoyllysine-residue (2-methylpropanoyl)transferase] S-(2-methylbutanoyl)dihydrolipoyllysine (R03174, EC 2.3.1.168). Catalysed by 2-oxoisovalerate dehydrogenase E2 component (dihydrolipoyl transacylase): bfmBB.
  alpha-D-Glucose <=> D-Fructose (R00878, EC 5.3.1.5). Catalysed by xylose isomerase: xylA (BBEV_2404).
  D-Fructose <=> D-Fructose 6-phosphate. ATP + D-Fructose <=> ADP + D-Fructose 6-phosphate (R00760, EC 2.7.1.4). Catalysed by fructokinase: cscK (BBEV_0101).
  D-Fructose 1-phosphate <=> D-Fructose 1,6-bisphosphate. ATP + D-Fructose 1-phosphate <=> ADP + D-Fructose 1,6-bisphosphate (R13203, EC 2.7.1.56). Catalysed by 1-phosphofructokinase: fruK (BBEV_0410).
  D-Fructose <=> D-Fructose 1-phosphate. Protein N(pi)-phospho-L-histidine + D-Fructose <=> Protein histidine + D-Fructose 1-phosphate (R03232, EC 2.7.1.202). Catalysed by fructose PTS system EIIBC or EIIC component: fruA (BBEV_0411).
  alpha-D-Glucose <=> beta-D-Glucose (R01602, EC 5.1.3.3). Catalysed by aldose 1-epimerase: galM.
  beta-D-Glucose <=> beta-D-Glucose 6-phosphate. ATP + beta-D-Glucose <=> ADP + beta-D-Glucose 6-phosphate (R01600, EC 2.7.1.2). Catalysed by glucokinase: glcK, BBEV_2451.
  alpha-D-Glucose <=> Dextrin. Dextrin + H2O <=> D-Glucose + Dextrin (R01791, EC 3.2.1.10). Catalysed by oligo-1,6-glucosidase: malL (BBEV_1151).
  alpha-D-Glucose 6-phosphate <=> alpha-D-Glucose. Protein N(pi)-phospho-L-histidine + D-Glucose <=> Protein histidine + alpha-D-Glucose 6-phosphate (R02738, EC 2.7.1.199). Catalysed by sugar PTS system EIIA component: crr (BBEV_1369).
  CTP <=> CMP. CTP + H2O <=> CMP + Diphosphate (R00515, EC 3.6.1.-). Catalysed by nucleoside triphosphate pyrophosphatase: maf (BBEV_0992).
  CMP <=> Cytidine. CMP + H2O <=> Cytidine + Orthophosphate (R00511, EC 3.1.3.5). Catalysed by 5'-nucleotidase: BBEV_0626; 5'-nucleotidase / UDP-sugar diphosphatase: yfkN.
  Cytidine <=> Uridine. Cytidine + H2O <=> Uridine + Ammonia (R01878, EC 3.5.4.5). Catalysed by cytidine deaminase: cdd (BBEV_2939).
  Uracil <=> Cytosine. Cytosine + H2O <=> Uracil + Ammonia (R00974, EC 3.5.4.1). Catalysed by cytosine/creatinine deaminase: codA-1 (BBEV_2701), codA-2 (BBEV_2705).
  Uracil <=> Pseudouridine 5'-phosphate. Uracil + D-Ribose 5-phosphate <=> Pseudouridine 5'-phosphate + H2O (R01055, EC 4.2.1.70). Catalysed by pseudouridylate synthase: psuG (BBEV_1066).
